L_lactis_NZ9000 (DriesClose/Validation-PaRMMoSaHN): folate transformations I
Organism: an organism or community that the file does not name
8 reactions and 4 genes.

1. 5-Methyltetrahydrofolate:L-homocysteine S-methyltransferase (rxn00693_c0), EC 2.1.1.13
   Homocysteine + 5-Methyltetrahydrofolate -> L-Methionine + Tetrahydrofolate  (cytosol)

2. Formate:tetrahydrofolate ligase (ADP-forming) (rxn00690_c0), EC 6.3.4.3
   ATP + Formate + Tetrahydrofolate -> Phosphate + ADP + 10-Formyltetrahydrofolate  (cytosol)
   Genes: KDHFCO_08270

3. 5,10-Methenyltetrahydrofolate 5-hydrolase(decyclizing) (rxn01211_c0), EC 3.5.4.9
   H2O + 5-10-Methenyltetrahydrofolate <-> H+ + 10-Formyltetrahydrofolate  (cytosol)
   Genes: KDHFCO_08795

4. 5,10-Methylenetetrahydrofolate:glycine hydroxymethyltransferase (rxn00692_c0), EC 2.1.2.1
   H2O + Glycine + 5-10-Methylenetetrahydrofolate <-> L-Serine + Tetrahydrofolate  (cytosol)
   Genes: KDHFCO_02995

5. 5,10-methylenetetrahydromethanopterin:glycine hydroxymethyltransferase (rxn15964_c0), EC 2.1.2.1
   L-Serine + H4MPT -> H2O + Glycine + 5,10-Methylenetetrahydromethanopterin  (cytosol)
   Genes: KDHFCO_02995 Closed in the default model.

6. 5,10-methylenetetrahydrofolate:NADP+ oxidoreductase (rxn00907_c0), EC 1.5.1.5
   NADP + 5-10-Methylenetetrahydrofolate <-> NADPH + 5-10-Methenyltetrahydrofolate  (cytosol)
   Genes: KDHFCO_08795

7. 5-Formyltetrahydrofolate cyclo-ligase (ADP-forming) (rxn01653_c0), EC 6.3.3.2
   ATP + 5-Formyltetrahydrofolate -> Phosphate + ADP + 5-10-Methenyltetrahydrofolate  (cytosol)

8. 5-methyltetrahydropteroyltri-L-glutamate:L-selenohomocysteine Se-methyltransferase (rxn16206_c0), EC 2.1.1.14
   5-Methyltetrahydropteroyltri-L-glutamate + Selenohomocysteine <-> Tetrahydropteroyltri-L-glutamate + Selenomethionine  (cytosol)
   Genes: KDHFCO_06390

Genes: KDHFCO_08270, KDHFCO_02995, KDHFCO_08795, KDHFCO_06390